Oxidative phosphorylation - Acinetobacter sp. Tol 5
KEGG pathway aciz00190
Organism: Acinetobacter sp. Tol 5 (Prokaryotes > Bacteria > other Gammaproteobacteria > Acinetobacter)
Derived from the reference map by orthology, which does not show that the pathway is active here.
Class: Metabolism > Energy metabolism

[Reactions]
  Succinate + Quinone => Fumarate + Hydroquinone. Quinone + Succinate <=> Hydroquinone + Fumarate (R02164, EC 1.3.5.1). Catalysed by succinate dehydrogenase flavoprotein subunit: sdhA (TOL5_11460); succinate dehydrogenase iron-sulfur subunit: sdhB (TOL5_11470); succinate dehydrogenase cytochrome b subunit: sdhC (TOL5_11440); succinate dehydrogenase membrane anchor subunit: sdhD (TOL5_11450).
  Ubiquinone + NADH + H+ => Ubiquinol + NAD+. Ubiquinone + NADH + H+ + 4 H+ <=> Ubiquinol + NAD+ + 4 H+ (R11945, EC 7.1.1.2). Catalysed by NADH-quinone oxidoreductase subunit A: nuoA (TOL5_34040); NADH-quinone oxidoreductase subunit B: nuoB (TOL5_34030); NADH-quinone oxidoreductase subunit E: nuoE (TOL5_34010); NADH-quinone oxidoreductase subunit F: nuoF (TOL5_34000); NADH-quinone oxidoreductase subunit G: nuoG (TOL5_33990); NADH-quinone oxidoreductase subunit H: nuoH (TOL5_33980); NADH-quinone oxidoreductase subunit I: nuoI (TOL5_33970); NADH-quinone oxidoreductase subunit J: nuoJ (TOL5_33960); NADH-quinone oxidoreductase subunit K: nuoK (TOL5_33950); NADH-quinone oxidoreductase subunit L: nuoL (TOL5_33940); NADH-quinone oxidoreductase subunit M: nuoM (TOL5_33930); NADH-quinone oxidoreductase subunit N: nuoN (TOL5_33920).

[Other genes on the map]
  cydA (TOL5_18270): cytochrome bd ubiquinol oxidase subunit I [K00425; EC 7.1.1.7]
  cioA (TOL5_21220): cytochrome bd ubiquinol oxidase subunit I [K00425; EC 7.1.1.7]
  cydB_1 (TOL5_18260): cytochrome bd ubiquinol oxidase subunit II [K00426; EC 7.1.1.7]
  cydB_2 (TOL5_21210): cytochrome bd ubiquinol oxidase subunit II [K00426; EC 7.1.1.7]
  ppk_1 (TOL5_10900): polyphosphate kinase [K00937; EC 2.7.4.1]
  ppk_2 (TOL5_22670): polyphosphate kinase [K00937; EC 2.7.4.1]
  ppa (TOL5_40460): inorganic pyrophosphatase [K01507; EC 3.6.1.1]
  TOL5_41030: F-type H+-transporting ATPase subunit a [K02108]
  TOL5_41010: F-type H+-transporting ATPase subunit b [K02109]
  TOL5_41020: F-type H+-transporting ATPase subunit c [K02110]
  TOL5_40990: F-type H+/Na+-transporting ATPase subunit alpha [K02111; EC 7.1.2.2, 7.2.2.1]
  TOL5_40970: F-type H+/Na+-transporting ATPase subunit beta [K02112; EC 7.1.2.2, 7.2.2.1]
  TOL5_41000: F-type H+-transporting ATPase subunit delta [K02113]
  TOL5_40960: F-type H+-transporting ATPase subunit epsilon [K02114]
  TOL5_40980: F-type H+-transporting ATPase subunit gamma [K02115]
  cyoE (TOL5_16620): heme o synthase [K02257; EC 2.5.1.141]
  cyoB (TOL5_16650): cytochrome o ubiquinol oxidase subunit I [K02298; EC 7.1.1.3]
  cyoD (TOL5_16630): cytochrome o ubiquinol oxidase subunit IV [K02300]
  ndh (TOL5_12470): NADH:quinone reductase (non-electrogenic) [K03885; EC 1.6.5.9]

[Modules complete in this genome]
  NADH:quinone oxidoreductase, prokaryotes (M00144)
  Succinate dehydrogenase, prokaryotes (M00149)
  F-type ATPase, prokaryotes and chloroplasts (M00157)
